Pantothenate and CoA biosynthesis in Escherichia coli O44:H18 (strain 042 / EAEC)
Subsystem of Path2Models BMID000000142454, a genome-scale metabolic model of Escherichia coli O44:H18 (strain 042 / EAEC). It holds 23 reactions and 47 genes.
The model assigns no subsystems; reactions are grouped by the KEGG pathway of their KEGG reaction, so a group may be only a fragment of its pathway. Arrows are two-way because the pipeline did not curate directions.

1. pyruvate:pyruvate acetaldehydetransferase (decarboxylating) (MNXR392_i), EC 2.2.1.6, 4.1.3.18
   H(+) + 2 pyruvate <=> CO(2) + 2-acetyllactate  (intracellular)
   Genes: EC042_0079 or EC042_0080 or EC042_4025 or EC042_4026 or EC042_4146 or EC042_4147 or MetaCyc_GCV7_79_MONOMER or MetaCyc_GCV7_80_MONOMER or MetaCyc_GCV7_4071_MONOMER or MetaCyc_GCV7_4072_MONOMER or MetaCyc_GCV7_4199_MONOMER or MetaCyc_GCV7_4200_MONOMER
   KEGG R00006, R00226

2. 2,3-Dihydroxy-3-methylbutanoate:NADP+ oxidoreductase (isomerizing) (MNXR3145_i), EC 1.1.1.86
   H(+) + 2-acetyllactate + NADPH <=> NADP(+) + 2,3-dihydroxy-3-methylbutanoate  (intracellular)
   Genes: EC042_4152 or MetaCyc_GCV7_4205_MONOMER
   KEGG R03051, R04439

3. 2,3-Dihydroxy-3-methylbutanoate hydro-lyase (MNXR1535_i), EC 4.2.1.9
   2,3-dihydroxy-3-methylbutanoate <=> H2O + 3-methyl-2-oxobutanoate  (intracellular)
   Genes: EC042_4149 or MetaCyc_GCV7_4202_MONOMER
   KEGG R01209, R04441

4. L-Valine:2-oxoglutarate aminotransferase (MNXR32586_i), EC 2.6.1.42, 2.6.1.6
   3-methyl-2-oxobutanoate + L-glutamate <=> L-valine zwitterion + 2-oxoglutarate  (intracellular)
   Genes: EC042_4148 or EC042_2531 or EC042_3878 or MetaCyc_GCV7_4201_MONOMER
   KEGG R01214

5. 5,10-Methylenetetrahydrofolate:3-methyl-2-oxobutanoate hydroxymethyltransferase (MNXR3626_i), EC 2.1.2.11
   (6R)-5,10-methylenetetrahydrofolate + H2O + 3-methyl-2-oxobutanoate <=> (6S)-5,6,7,8-tetrahydrofolate + 2-dehydropantoate  (intracellular)
   Genes: EC042_0135 or MetaCyc_GCV7_133_MONOMER
   KEGG R01226

6. (R)-Pantoate:NADP+ 2-oxidoreductase (MNXR1788_i), EC 1.1.1.169
   H(+) + NADPH + 2-dehydropantoate <=> NADP(+) + (R)-pantoate  (intracellular)
   Genes: EC042_0463 or MetaCyc_GCV7_468_MONOMER
   KEGG R02472

7. 5,6-Dihydrouracil:NADP+ oxidoreductase (MNXR1810_i), EC 1.3.1.1, 1.3.1.2
   H(+) + uracil + NADPH <=> NADP(+) + 5,6-dihydrouracil  (intracellular)
   KEGG R00978

8. 5,6-Dihydrouracil amidohydrolase (MNXR1580_i), EC 3.5.2.2
   H2O + 5,6-dihydrouracil <=> H(+) + N-carbamoyl-beta-alaninate  (intracellular)
   Genes: EC042_3084 or MetaCyc_GCV7_3124_MONOMER
   KEGG R02269

9. N-Carbamoyl-beta-alanine amidohydrolase (MNXR5290_i), EC 3.5.1.6
   2 H(+) + H2O + N-carbamoyl-beta-alaninate <=> CO(2) + beta-alanine zwitterion + NH4(+)  (intracellular)
   KEGG R00905

10. (R)-Pantoate:beta-alanine ligase (AMP-forming) (MNXR4088_i), EC 6.3.2.1
   H(+) + diphosphate(3-) + AMP + (R)-pantothenate <=> beta-alanine zwitterion + ATP + (R)-pantoate  (intracellular)
   Genes: EC042_0134 or MetaCyc_GCV7_132_MONOMER
   KEGG R02473

11. L-aspartate 1-carboxy-lyase (beta-alanine-forming) (MNXR855_i), EC 4.1.1.11, 4.1.1.15
   H(+) + L-aspartate(1-) <=> CO(2) + beta-alanine zwitterion  (intracellular)
   Genes: EC042_1625 or EC042_3812 or EC042_0130 or MetaCyc_GCV7_129_MONOMER
   KEGG R00489

12. Pantothenate amidohydrolase (MNXR6078_i), EC 3.5.1.22
   H2O + (R)-pantothenate <=> beta-alanine zwitterion + (R)-pantoate  (intracellular)
   Genes: EC042_0134
   KEGG R02474

13. N-[(R)-4'-Phosphopantothenoyl]-L-cysteine carboxy-lyase (MNXR4382_i), EC 4.1.1.36
   H(+) + N-[(R)-4-phosphonatopantothenoyl]-L-cysteinate <=> CO(2) + D-pantetheine 4'-phosphate  (intracellular)
   Genes: EC042_3945 or MetaCyc_GCV7_3988_MONOMER
   KEGG R03269

14. [Acyl-carrier-protein] 4'-pantetheine-phosphohydrolase (MNXR35616_i), EC 3.1.4.14
   H2O + holo-[acyl-carrier protein] <=> apo-[acyl-carrier protein] + D-pantetheine 4'-phosphate  (intracellular)
   Genes: EC042_0437 or MetaCyc_GCV7_444_MONOMER
   KEGG R01623

15. CoA:apo-[acyl-carrier-protein] pantetheinephosphotransferase (MNXR35618_i), EC 2.7.8.-, 2.7.8.7
   CoA + apo-[acyl-carrier protein] <=> adenosine 3',5'-bisphosphate + holo-[acyl-carrier protein]  (intracellular)
   Genes: EC042_2767 or EC042_3755 or MetaCyc_GCV7_618_MONOMER or MetaCyc_GCV7_3798_MONOMER or MetaCyc_GCV7_2799_MONOMER
   KEGG R01625

16. ATP:pantothenate 4'-phosphotransferase (MNXR5843_i), EC 2.7.1.33, 2.7.1.34
   H(+) + D-pantetheine 4'-phosphate + ADP <=> pantetheine + ATP  (intracellular)
   Genes: EC042_4346
   KEGG R02971

17. ATP:pantetheine-4'-phosphate adenylyltransferase (MNXR4514_i), EC 2.7.7.3
   H(+) + ATP + D-pantetheine 4'-phosphate <=> diphosphate(3-) + 3'-dephospho-CoA(2-)  (intracellular)
   Genes: EC042_3941 or MetaCyc_GCV7_3983_MONOMER
   KEGG R03035

18. ATP:dephospho-CoA 3'-phosphotransferase (MNXR1772_i), EC 2.7.1.24
   H(+) + CoA + ADP <=> ATP + 3'-dephospho-CoA(2-)  (intracellular)
   Genes: EC042_0102 or MetaCyc_GCV7_102_MONOMER
   KEGG R00130

19. Dephospho-CoA nucleotidohydrolase (MNXR1773_i), EC 3.6.1.9
   H2O + 3'-dephospho-CoA(2-) <=> 2 H(+) + AMP + D-pantetheine 4'-phosphate  (intracellular)
   Genes: EC042_3941
   KEGG R03036

20. (R)-4'-Phosphopantothenate:L-cysteine ligase (MNXR4401_i), EC 6.3.2.5
   H(+) + diphosphate(3-) + AMP + N-[(R)-4-phosphonatopantothenoyl]-L-cysteinate <=> ATP + (R)-4'-phosphopantothenate + L-cysteine zwitterion  (intracellular)
   Genes: EC042_3945
   KEGG R04230

21. (R)-4'-Phosphopantothenate:L-cysteine ligase (MNXR4400_i), EC 6.3.2.5
   (R)-4'-phosphopantothenate + L-cysteine zwitterion + CTP(3-) <=> H(+) + diphosphate(3-) + CMP + N-[(R)-4-phosphonatopantothenoyl]-L-cysteinate  (intracellular)
   Genes: EC042_3945
   KEGG R04231

22. ATP:pantothenate 4'-phosphotransferase (MNXR15661_i), EC 2.7.1.33
   H(+) + N-[(R)-4-phosphonatopantothenoyl]-L-cysteinate + ADP <=> ATP + N-[(R)-pantothenoyl]-L-cysteinate  (intracellular)
   Genes: EC042_4346
   KEGG R04391

23. ATP:pantothenate 4'-phosphotransferase (MNXR4362_i), EC 2.7.1.33
   H(+) + (R)-4'-phosphopantothenate + ADP <=> ATP + (R)-pantothenate  (intracellular)
   Genes: EC042_4346 or MetaCyc_GCV7_4408_MONOMER
   KEGG R03018

Genes: EC042_3084, MetaCyc_GCV7_3124_MONOMER, EC042_4148, EC042_2531, EC042_3878, MetaCyc_GCV7_4201_MONOMER, EC042_4149, MetaCyc_GCV7_4202_MONOMER, EC042_0079, EC042_0080, EC042_4025, EC042_4026, EC042_4146, EC042_4147, MetaCyc_GCV7_79_MONOMER, MetaCyc_GCV7_80_MONOMER, MetaCyc_GCV7_4071_MONOMER, MetaCyc_GCV7_4072_MONOMER, MetaCyc_GCV7_4199_MONOMER, MetaCyc_GCV7_4200_MONOMER, EC042_0134, MetaCyc_GCV7_132_MONOMER, EC042_1625, EC042_3812, EC042_0130, MetaCyc_GCV7_129_MONOMER, EC042_0102, MetaCyc_GCV7_102_MONOMER, EC042_2767, EC042_3755, MetaCyc_GCV7_618_MONOMER, MetaCyc_GCV7_3798_MONOMER, MetaCyc_GCV7_2799_MONOMER, EC042_0437, MetaCyc_GCV7_444_MONOMER, EC042_4346, EC042_3945, MetaCyc_GCV7_3988_MONOMER, MetaCyc_GCV7_4408_MONOMER, EC042_0463, MetaCyc_GCV7_468_MONOMER, EC042_0135, MetaCyc_GCV7_133_MONOMER, EC042_4152, MetaCyc_GCV7_4205_MONOMER, EC042_3941, MetaCyc_GCV7_3983_MONOMER